# Sulfur cycle - Burkholderia multivorans ATCC 17616 (Tohoku)
KEGG pathway bmj01320
Organism: Burkholderia multivorans ATCC 17616 (Tohoku) (Prokaryotes > Bacteria > Betaproteobacteria > Burkholderia)
The steps and any description are KEGG's general ones. This genome's genes are matched to them by orthology.
Class: Pathway map

Sulfur is one of the six most common chemical elements CHNOPS that constitute living organisms. This map shows a biogeochemical cycle of sulfur compounds and how different microorganisms are responsible for chemical transformations under different environments including atmospheric, hydrospheric and lithospheric environments. Details of chemical reactions and responsible enzymes are shown in map00920 for Sulfur metabolism. Here chemical transformations are represented by KEGG modules, including sulfur reduction from elemental sulfur to hydrogen sulfide by sulfur-reducing bacteria and archaea, sulfide oxidation from hydrogen sulfide to elemental sulfur by sulfur-oxidizing phototrophs, sulfur oxidataion from thiosulfate to sulfate by sulfur-oxidizing chemotrophs, dissimilatory sulfate reduction by sulfate-reducing bacteria and archaea, and assimilatory sulfate reduction by both prokaryotes and eukaryotes excluding animals.

Assimilatory sulfate reduction, sulfate => H2S (module M00176, partly present):
Step 1: Sulfate => Adenylyl sulfate. ATP + Sulfate <=> Diphosphate + Adenylyl sulfate (R00529, EC 2.7.7.4). Catalysed by sulfate adenylyltransferase subunit 1: cysN (BMULJ_02435); sulfate adenylyltransferase subunit 2: cysD (BMULJ_02436).
Step 2: Adenylyl sulfate => 3'-Phosphoadenylyl sulfate. Reaction R00509. No gene is listed for this step.
Step 3: 3'-Phosphoadenylyl sulfate => Sulfite. Thioredoxin + 3'-Phosphoadenylyl sulfate <=> Thioredoxin disulfide + Sulfite + Adenosine 3',5'-bisphosphate (R02021, EC 1.8.4.8). Catalysed by phosphoadenosine phosphosulfate reductase: cysH (BMULJ_02437).
Step 4: Sulfite => Hydrogen sulfide. Hydrogen sulfide + 3 NADP+ + 3 H2O <=> Sulfite + 3 NADPH + 3 H+ (R00858, EC 1.8.1.2). Catalysed by sulfite reductase (NADPH) flavoprotein alpha-component: nos (BMULJ_04356); sulfite reductase (NADPH) hemoprotein beta-component: cysI (BMULJ_02439).
